Cardiolipin Biosynthesis CL(16:1(9Z)/16:0/18:1(9Z)/18:2(9Z,12Z)) (SMP0283910)

Organism: Mus musculus
Category: Metabolite Pathway / Metabolic

Description
Cardiolipin (CL) is an important component of the inner mitochondrial membrane where it constitutes about 20% of the total lipid composition. It is essential for the optimal function of numerous enzymes that are involved in mitochondrial energy metabolism (Wikipedia). Cardiolipin biosynthesis occurs mainly in the mitochondria, but there also exists an alternative synthesis route for CDP-diacylglycerol that takes place in the endoplasmic reticulum. This second route may supplement this pathway. All membrane-localized enzymes are coloured dark green in the image. First, dihydroxyacetone phosphate (or glycerone phosphate) from glycolysis is used by the cytosolic enzyme glycerol-3-phosphate dehydrogenase [NAD(+)] to synthesize sn-glycerol 3-phosphate. Second, the mitochondrial outer membrane enzyme glycerol-3-phosphate acyltransferase esterifies an acyl-group to the sn-1 position of sn-glycerol 3-phosphate to form 1-acyl-sn-glycerol 3-phosphate (lysophosphatidic acid or LPA). Third, the enzyme 1-acyl-sn-glycerol-3-phosphate acyltransferase converts LPA into phosphatidic acid (PA or 1,2-diacyl-sn-glycerol 3-phosphate) by esterifying an acyl-group to the sn-2 position of the glycerol backbone. PA is then transferred to the inner mitochondrial membrane to continue cardiolipin synthesis. Fourth, magnesium-dependent phosphatidate cytidylyltransferase catalyzes the conversion of PA into CDP-diacylglycerol. Fifth, CDP-diacylglycerol--glycerol-3-phosphate 3-phosphatidyltransferase synthesizes phosphatidylglycerophosphate (PGP). Sixth, phosphatidylglycerophosphatase and protein-tyrosine phosphatase dephosphorylates PGP to form phosphatidylglycerol (PG). Last, cardiolipin synthase catalyzes the synthesis of cardiolipin by transferring a phosphatidyl group from a second CDP-diacylglycerol to PG. It requires a divalent metal cation cofactor.

References
PMID 3027100, PMID 3755721, PMID 3015943, PMID 1721057, PMID 16682971, PMID 16141072